One subsystem of SRR9219852.asm1 (Gibbons-Lab/2021_microbiome_course_data), a genome-scale metabolic model of an organism or community that the file does not name: 17 reactions and 13 genes.
The model file names no subsystems; reactions are grouped by the subsystem or pathway that their identifiers have in BiGG, VMH, KEGG or MetaCyc, so a group may be only a fragment of its pathway.

- H2O + NAD+ + Propanal -> 2 H+ + NADH + Propionate (n-C3:0) in the cytosol. Aldehyde dehydrogenase  propanal  NAD, encoded by k141_20_23.
- Aminoacetaldehyde C2H5NO + H2O + NAD+ -> Glycine + 2 H+ + NADH in the cytosol. Aldehyde dehydrogenase  aminoacetaldehyde  NAD, encoded by k141_20_23.
- H2O + NAD+ + Pentanal -> 2 H+ + NADH + Pentanoate in the cytosol. Aldehyde dehydrogenase  pentanal  NAD (EC 1.2.1.19, 1.2.1.24, 1.2.1.3), encoded by k141_20_23.
- H2O + Hexanal + NAD+ -> 2 H+ + Hexanoate (n-C6:0) + NADH in the cytosol. Aldehyde dehydrogenase  hexanal  NAD (EC 1.2.1.3, 1.2.1.36, 1.2.1.48, 1.2.1.5), encoded by k141_20_23.
- Cellobiose + H2O -> 2 D-Glucose in the extracellular space. Beta glucosidase  cellobiose (EC 3.2.1.21, 3.2.1.74), encoded by k141_77_254 or k141_77_455.
- H2O + Alpha Methyl D glucoside -> D-Glucose + Methanol in the extracellular space. Beta glucosidase  methyl alpha D glucoside (EC 3.2.1.21), encoded by k141_77_455.
- H2O + Beta Methylglucoside -> D-Glucose + Methanol in the extracellular space. Beta glucosidase (EC 3.2.1.21), encoded by k141_77_455.
- D Galactarate -> 5 Dehydro 4 deoxy D glucarate + H2O in the cytosol. Galactarate dehydratase (EC 4.2.1.42), encoded by k141_77_4.
- 5 Dehydro 4 deoxy D glucarate -> 2 Hydroxy 3 oxopropanoate + Pyruvate in the cytosol. 5 dehydro 4 deoxyglucarate aldolase (EC 4.1.2.20), no gene assigned.
- (R)-Glycerate + NAD+ <-> 2 Hydroxy 3 oxopropanoate + H+ + NADH in the cytosol. 2 hydroxy 3 oxopropionate reductase  NAD (EC 1.1.1.60), encoded by k141_77_7.
- D-Glucarate -> 5 Dehydro 4 deoxy D glucarate + H2O in the cytosol. Glucarate dehydratase (EC 4.2.1.40), encoded by k141_77_381.
- 2 Glyoxylate + H+ -> 2 Hydroxy 3 oxopropanoate + CO2 in the cytosol. Glyoxalate carboligase (EC 4.1.1.47), encoded by k141_45_12.
- 2-Inosose + ATP -> ADP + Dihydroxyacetone phosphate + 2 H+ + Malonate semialdehyde in the cytosol. Inositol catabolic reactions  lumped, encoded by k141_112_127 and k141_92_109.
- 2-Methylcitrate <-> Methylisocitrate in the cytosol. Methyl cis aconitase, encoded by k141_20_2.
- Beta D glucose 6 phosphate <-> Beta D Glucose 1 phosphate in the cytosol. B phosphoglucomutase (EC 5.4.2.6), encoded by k141_18_154.
- H2O + Salicin 6-phosphate -> 2 Hydroxymethyl phenol + D-Glucose 6-phosphate in the cytosol. Salicin 6 phosphate glucohydrolase (EC 3.2.1.86), encoded by k141_47_236 or k141_77_254 or (k141_47_236 and k141_77_254).
- H+ + L-tartrate -> CO2 + (R)-Glycerate in the cytosol. Tartrate decarboxylase (EC 4.1.1.73), encoded by k141_47_172.

Subsystem: Carbohydrates and related molecules